One subsystem of iCN718 strain model 470.1865, a genome-scale metabolic model of Acinetobacter baumannii strain 470.1865: 17 reactions and 30 genes.

1. Aldose 1-epimerase (glucose)
   D-Glucose (glc__bD_c) ⇌ D-Glucose (glc__D_c)  (cytosol)
   Genes: ABAYE2829

2. Phosphoglucomutase, EC 5.4.2.2, 5.4.2.5, 5.4.2.8
   D-Glucose 1-phosphate ⇌ D-Glucose 6-phosphate  (cytosol)
   Genes: ABAYE2928 or ABAYE3800

3. Glucose 6 phosphate isomerase, EC 5.1.3.15, 5.3.1.9
   D-Glucose 6-phosphate ⇌ Beta D glucose 6 phosphate C6H11O9P  (cytosol)
   Genes: ABAYE3801

4. Glucose 6 phosphate isomerase, EC 5.3.1.9
   Beta D glucose 6 phosphate C6H11O9P ⇌ D-Fructose 6-phosphate  (cytosol)
   Genes: ABAYE3801

5. Glucose-6-phosphate isomerase, EC 5.3.1.9
   D-Glucose 6-phosphate ⇌ D-Fructose 6-phosphate  (cytosol)
   Genes: ABAYE3801

6. Fructose-bisphosphatase, EC 3.1.3.11
   D-Fructose 1,6-bisphosphate + H2O → D-Fructose 6-phosphate + Phosphate  (cytosol)
   Genes: ABAYE0899

7. Fructose-bisphosphate aldolase, EC 4.1.2.13
   D-Fructose 1,6-bisphosphate ⇌ Dihydroxyacetone phosphate + Glyceraldehyde 3-phosphate  (cytosol)
   Genes: ABAYE2088

8. Triose-phosphate isomerase, EC 5.3.1.1
   Dihydroxyacetone phosphate ⇌ Glyceraldehyde 3-phosphate  (cytosol)
   Genes: ABAYE3443

9. Glyceraldehyde-3-phosphate dehydrogenase, EC 1.2.1.12, 1.2.1.59
   Glyceraldehyde 3-phosphate + NAD+ + Phosphate ⇌ 3-Phospho-D-glyceroyl phosphate + H+ + NADH  (cytosol)
   Genes: ABAYE0958

10. Phosphoglycerate kinase, EC 2.7.2.3
   3-Phospho-D-glycerate + ATP C10H12N5O13P3 ⇌ 3-Phospho-D-glyceroyl phosphate + ADP C10H12N5O10P2  (cytosol)
   Genes: ABAYE2090

11. Phosphoglycerate mutase, EC 5.4.2.1, 5.4.2.11, 5.4.2.12
   D-Glycerate 2-phosphate ⇌ 3-Phospho-D-glycerate  (cytosol)
   Genes: ABAYE3537

12. Enolase, EC 4.2.1.11
   D-Glycerate 2-phosphate ⇌ H2O + Phosphoenolpyruvate  (cytosol)
   Genes: ABAYE1669

13. Alcohol dehydrogenase (ethanol), EC 1.1.1.1, 1.1.1.71
   Ethanol + NAD+ ⇌ Acetaldehyde + H+ + NADH  (cytosol)
   Genes: ABAYE0763 or ABAYE1463 or ABAYE1522 or ABAYE1861 or p2ABAYE0004 or p3ABAYE0020 or p3ABAYE0024

14. Aldehyde dehydrogenase (acetaldehyde, NAD), EC 1.2.1.3, 1.2.1.5
   Acetaldehyde + H2O + NAD+ → Acetate + 2 H+ + NADH  (cytosol)
   Genes: ABAYE1028 or ABAYE1460 or ABAYE2333 or ABAYE2837

15. Acetyl-CoA synthetase, EC 6.2.1.1
   Acetate + ATP C10H12N5O13P3 + CoA ⇌ Acetyl-CoA + AMP C10H12N5O7P + Diphosphate  (cytosol)
   Genes: ABAYE0179 or ABAYE1413 or ABAYE3766

16. Pyruvate dehydrogenase (dihydrolipoamide) reversible, EC 2.3.1.12, 2.3.1.168
   S-Acetyldihydrolipoamide + CoA ⇌ Acetyl-CoA + Dihydrolipoamide C8H17NOS2  (cytosol)
   Genes: ABAYE0158 or ABAYE1946

17. Pyruvate dehydrogenase (dihydrolipoamide dehydrogenase) reversible, EC 1.8.1, 1.8.1.4
   Dihydrolipoamide C8H17NOS2 + NAD+ → H+ + Lipoamide C8H15NOS2 + NADH  (cytosol)
   Genes: ABAYE0505 or ABAYE0782 or ABAYE1945

Subsystem: Glycolysis/ Gluconeogenesis